Degradation of aromatic compounds - Planococcus dechangensis
KEGG pathway pdec01220
Organism: Planococcus dechangensis (Prokaryotes > Bacteria > Bacilli > Planococcus)
Genes are placed on KEGG's reference pathway by orthology. The organism may not use every step.
Class: Pathway map

[Reactions]
* Catechol => 2-Hydroxymuconate semialdehyde. Catechol + Oxygen <=> 2-Hydroxymuconate semialdehyde (R00816, EC 1.13.11.2). Catalysed by catechol 2,3-dioxygenase: H1Q58_02050.
* 2-Hydroxymuconate <=> gamma-Oxalocrotonate (R03966, EC 5.3.2.6). Catalysed by 4-oxalocrotonate tautomerase: H1Q58_13370.
* 4-Methylcatechol => 2-Hydroxy-5-methyl-cis,cis-muconic semialdehyde. 4-Methylcatechol + Oxygen <=> 2-Hydroxy-5-methyl-cis,cis-muconic semialdehyde (R05295, EC 1.13.11.2). Catalysed by catechol 2,3-dioxygenase: H1Q58_02050.
* 2-Hydroxy-5-methyl-cis,cis-muconate <=> 2-Oxo-5-methyl-cis-muconate (R05389, EC 5.3.2.6). Catalysed by 4-oxalocrotonate tautomerase: H1Q58_13370.
* 2-Oxo-2,3-dihydrofuran-5-acetate => 3-Oxoadipate. 2-Oxo-2,3-dihydrofuran-5-acetate + H2O <=> 3-Oxoadipate (R02991, EC 3.1.1.24). Catalysed by 3-oxoadipate enol-lactonase: H1Q58_04435.
* 2,3-Dihydroxytoluene => 2-Hydroxy-6-keto-2,4-heptadienoate. 2,3-Dihydroxytoluene + Oxygen <=> 2-Hydroxy-6-keto-2,4-heptadienoate (R04089, EC 1.13.11.2). Catalysed by catechol 2,3-dioxygenase: H1Q58_02050.
* 3-Vinylcatechol => 2-Hydroxy-6-oxoocta-2,4,7-trienoate. 3-Vinylcatechol + Oxygen <=> 2-Hydroxy-6-oxoocta-2,4,7-trienoate (R05404, EC 1.13.11.2). Catalysed by catechol 2,3-dioxygenase: H1Q58_02050.
* 1-Hydroxymethylnaphthalene => 1-Naphthaldehyde. 1-Hydroxymethylnaphthalene + NAD+ <=> 1-Naphthaldehyde + NADH + H+ (R06917, EC 1.1.1.1). Catalysed by S-(hydroxymethyl)glutathione dehydrogenase / alcohol dehydrogenase: H1Q58_13650.
* (2-Naphthyl)methanol => 2-Naphthaldehyde. (2-Naphthyl)methanol + NAD+ <=> 2-Naphthaldehyde + NADH + H+ (R06927, EC 1.1.1.1). Catalysed by S-(hydroxymethyl)glutathione dehydrogenase / alcohol dehydrogenase: H1Q58_13650.
